One subsystem of Escherichia_coli (ChildrenGutMicrobialGEMs), a genome-scale metabolic model of Escherichia coli: 13 reactions.

reaction | equation | compartment | EC | gene rule | PMID
GDP-L-fucose:NADP+ 4-oxidoreductase (3,5-epimerizing) | NADP + GDP-L-fucose ⇌ H+ + NADPH + GDP-4-dehydro-D-rhamnose | cytosol | 1.1.1.271 | - | -
ATP:D-fructose-1-phosphate 6-phosphotransferase | ATP + D-fructose-1-phosphate ⇌ ADP + D-fructose-1,6-bisphosphate | cytosol | 2.7.1.56 | - | -
D-sorbitol-6-phosphate:NAD 2-oxidoreductase | NAD + Sorbitol 6-phosphate ⇌ H+ + NADH + D-fructose-6-phosphate | cytosol | 1.1.1.140 | - | -
D-Fructose 1-phosphate D-glyceraldehyde-3-phosphate-lyase | D-fructose-1-phosphate ⇌ Glycerone-phosphate + D-Glyceraldehyde | cytosol | 4.1.2.13 | - | -
L-Fuculose-1-phosphate lactaldehyde-lyase | L-Fuculose1-phosphate ⇌ Glycerone-phosphate + L-Lactaldehyde | cytosol | 4.1.2.17 | - | -
L-Rhamnulose-1-phosphate lactaldehyde-lyase | L-Rhamnulose 1-phosphate ⇌ Glycerone-phosphate + L-Lactaldehyde | cytosol | 4.1.2.19 | - | -
L-Rhamnose ketol-isomerase | L-Rhamnose ⇌ L-Rhamnulose | cytosol | 5.3.1.14 | - | -
ATP:L-rhamnulose 1-phosphotransferase | ATP + L-Rhamnulose ⇌ ADP + L-Rhamnulose 1-phosphate | cytosol | 2.7.1.5 | - | -
L-Fucose ketol-isomerase | L-Fucose ⇌ L-Fuculose | cytosol | 5.3.1.25 | - | -
ATP:L-fuculose 1-phosphotransferase | ATP + L-Fuculose ⇌ ADP + L-Fuculose1-phosphate | cytosol | 2.7.1.51 | - | -
D-Mannose 6-phosphate 1,6-phosphomutase | D-mannose-6-phosphate ⇌ D-Mannose1-phosphate | cytosol | 5.4.2.8 | - | -
GTP:alpha-D-mannose-1-phosphate guanylyltransferase | GTP + D-Mannose1-phosphate ⇌ PPi + GDP-mannose | cytosol | 2.7.7.13 | - | -
GDPmannose 4,6-hydro-lyase | GDP-mannose → H2O + GDP-4-dehydro-D-rhamnose | cytosol | 4.2.1.47 | - | -

Subsystem: Fructose and mannose metabolism